AGORA2 Enterococcus faecium E1636: Bile acid metabolism
Organism: Enterococcus faecium E1636
7 reactions and 9 genes.

reaction | equation | compartment | EC | gene rule | PMID
DHOCEHL: 7alpha,12alpha-dihydroxy-3-oxochol-4-enoate hydro-lyase | 7alpha,12alpha-Dihydroxy-3-oxochol-4-enoate ⇌ H2O + 12alpha-Hydroxy-3-oxochola-4,6-dienoate | cytosol | - | eno [WP_002292812.1] | -
GCDCHOLBHSe: Glycochenodeoxycholate hydrolysis by bile salt hydrolase (EC 3.5.1.24) | glycochenodeoxycholate + H2O → chenodeoxycholate + Glycine + H+ | extracellular space | - | 544875.4.2028.peg or 544875.4.319.peg | -
GCHOLBHSe: Glycocholate hydrolysis by bile salt hydrolase (EC 3.5.1.24) | glycocholate + H2O → Cholate + Glycine + H+ | extracellular space | - | 544875.4.2028.peg or 544875.4.319.peg | -
GDCABSHe: Glycodeoxycholate hydrolysis by bile salt hydrolase (EC 3.5.1.24) | Glycodeoxycholic Acid + H2O → deoxycholic acid + Glycine + H+ | extracellular space | - | E6A31_RS06155 [WP_002295819.1] or WP_002299185.1 or WP_002298027.1 or EFME1636_RS11465 or WP_002298743.1 or EFME1636_RS06390 | -
TCDCHOLBHSe: Taurochenodeoxycholate hydrolysis by bile salt hydrolase (EC 3.5.1.24, EC 3.5.1.74) | H2O + taurochenodeoxycholate → chenodeoxycholate + H+ + Taurine | extracellular space | - | 544875.4.2028.peg or 544875.4.319.peg | -
TCHOLBHSe: Taurocholate hydrolysis by bile salt hydrolase (EC 3.5.1.24) | H2O + taurocholate → Cholate + H+ + Taurine | extracellular space | - | 544875.4.2028.peg or 544875.4.319.peg | -
TDCABSHe: Taurodeoxycholate hydrolysis by bile salt hydrolase (EC 3.5.1.24) | H2O + Taurodeoxycholic acid → deoxycholic acid + Taurine | extracellular space | - | E6A31_RS06155 [WP_002295819.1] or WP_002299185.1 or WP_002298027.1 or EFME1636_RS11465 or WP_002298743.1 or EFME1636_RS06390 | -

Genes: eno, 544875.4.2028.peg, 544875.4.319.peg, E6A31_RS06155, WP_002299185.1, WP_002298027.1, EFME1636_RS11465, WP_002298743.1, EFME1636_RS06390